agita_genomic (mishakula-group/Dechloromonas_agitata_GSM): Phenylalanine, tyrosine and tryptophan biosynthesis
Organism: an organism or community that the file does not name
8 reactions and 8 genes.
The model file names no subsystems; reactions are grouped by the subsystem or pathway that their identifiers have in BiGG, VMH, KEGG or MetaCyc, so a group may be only a fragment of its pathway.

- Chorismate-c0 + NH3-c0 -> Anthranilate-c0 + H2O-c0 + H+-c0 + Pyruvate-c0 in the cytosol. chorismate pyruvate-lyase (amino-accepting; anthranilate-forming) (EC 4.1.3.27), encoded by NZ_KI912532_1_1706145_1707605 and NZ_KI912532_1_1708817_1709380.
- Pretyrosine-c0 + H+-c0 -> CO2-c0 + H2O-c0 + L-Phenylalanine-c0 in the cytosol. L-arogenate hydro-lyase (decarboxylating; L-phenylalanine-forming) (EC 4.2.1.51), encoded by NZ_KI912532_1_3332689_3331628.
- H+-c0 + Prephenate-c0 -> CO2-c0 + H2O-c0 + Phenylpyruvate-c0 in the cytosol. prephenate hydro-lyase (decarboxylating; phenylpyruvate-forming) (EC 4.2.1.51), encoded by NZ_KI912532_1_3332689_3331628.
- Pretyrosine-c0 + Oxaloacetate-c0 <-> L-Aspartate-c0 + Prephenate-c0 in the cytosol. L-arogenate:2-oxoglutarate aminotransferase (EC 2.6.1.57), encoded by NZ_KI912532_1_2686672_2685488.
- Indoleglycerol phosphate-c0 <-> Glyceraldehyde3-phosphate-c0 + indol-c0 in the cytosol. (1S,2R)-1-C-(indol-3-yl)glycerol 3-phosphate D-glyceraldehyde-3-phosphate-lyase (EC 4.2.1.20), encoded by NZ_KI912532_1_95934_95143 and NZ_KI912532_1_97124_95937.
- Indoleglycerol phosphate-c0 + L-Serine-c0 -> Glyceraldehyde3-phosphate-c0 + H2O-c0 + L-Tryptophan-c0 in the cytosol. L-serine hydro-lyase [adding 1-C-(indol-3-yl)glycerol 3-phosphate; L-tryptophan and glyceraldehyde-3-phosphate-forming] (EC 4.2.1.20), encoded by NZ_KI912532_1_95934_95143 and NZ_KI912532_1_97124_95937.
- Phosphoenolpyruvate-c0 + 3-phosphoshikimate-c0 <-> 5-O--1-Carboxyvinyl-3-phosphoshikimate-c0 + Phosphate-c0 in the cytosol. Phosphoenolpyruvate:3-phosphoshikimate 5-O-(1-carboxyvinyl)-transferase (EC 2.5.1.19), encoded by NZ_KI912532_1_3309011_3307737.
- N-5-phosphoribosyl-anthranilate-c0 <-> 1-(2-carboxyphenylamino)-1-deoxyribulose 5-phosphate-c0 in the cytosol. N-(5-Phospho-beta-D-ribosyl)anthranilate ketol-isomerase (EC 5.3.1.24), encoded by NZ_KI912532_1_97898_97317.